Core_model_1_0_0_alpha (Subasree514/Flux_Simulations): L-histidine biosynthesis
Organism: an organism or community that the file does not name
11 reactions.

reaction | equation | compartment | EC | gene rule | PMID
ATPPHOSPHORIBOSYLTRANS_RXN_p: ATPPHOSPHORIBOSYLTRANS-RXN:NIL | PRPP + ATP => PPi + PHOSPHORIBOSYL-ATP | plastid | 2.4.2.17 | - | -
HISTPRATPHYD_RXN_p: HISTPRATPHYD-RXN:Phosphoribosyl-ATP pyrophosphatase | H2O + PHOSPHORIBOSYL-ATP => PPi + H+ + PHOSPHORIBOSYL-AMP | plastid | 3.6.1.31 | - | -
HISTCYCLOHYD_RXN_p: HISTCYCLOHYD-RXN:Phosphoribosyl-AMP cyclohydrolase | PHOSPHORIBOSYL-AMP + H2O => PHOSPHORIBOSYL-FORMIMINO-AICAR-P | plastid | 3.5.4.19 | - | -
PRIBFAICARPISOM_RXN_p: PRIBFAICARPISOM-RXN:N-(5'-phospho-D-ribosylformimino)-5-amino-1-(5''-phosphoribosyl)-4- imidazole carboxamide isomerase | PHOSPHORIBOSYL-FORMIMINO-AICAR-P => PHOSPHORIBULOSYL-FORMIMINO-AICAR-P | plastid | 5.3.1.16 | - | -
GLUTAMIDOTRANS_RXN_p: GLUTAMIDOTRANS-RXN:NIL | PHOSPHORIBULOSYL-FORMIMINO-AICAR-P + L-Glutamine => H+ + AICAR + D-ERYTHRO-IMIDAZOLE-GLYCEROL-P + L-Glutamate | plastid | 2.4.2.- | - | -
IMIDPHOSDEHYD_RXN_p: IMIDPHOSDEHYD-RXN:Imidazoleglycerol-phosphate dehydratase | D-ERYTHRO-IMIDAZOLE-GLYCEROL-P => IMIDAZOLE-ACETOL-P + H2O | plastid | 4.2.1.19 | - | -
HISTAMINOTRANS_RXN_p: HISTAMINOTRANS-RXN:Histidinol-phosphate aminotransferase | L-Glutamate + IMIDAZOLE-ACETOL-P => 2-KETOGLUTARATE + L-HISTIDINOL-P | plastid | 2.6.1.9 | - | -
HISTIDPHOS_RXN_p: HISTIDPHOS-RXN:Histidinol-phosphatase | L-HISTIDINOL-P + H2O => L-Histidinol + Pi | plastid | 3.1.3.15 | - | -
HISTOLDEHYD_RXN_p: HISTOLDEHYD-RXN:Histidinol dehydrogenase | NAD + L-Histidinol => H+ + L-Histidinal + NADH | plastid | 1.1.1.23 | - | -
HISTALDEHYD_RXN_p: HISTALDEHYD-RXN:Histidinol dehydrogenase | H2O + L-Histidinal + NAD => 2 H+ + NADH + L-Histidine | plastid | 1.1.1.23 | - | -
RXN_8001_p: RXN-8001:NIL | H2O + 2 NAD + L-Histidinol => 2 NADH + 3 H+ + L-Histidine | plastid | 1.1.1.23 | - | -